One subsystem of Burkholderia_xenovorans_LB400_SEED_model (yw595/SEED), a genome-scale metabolic model of Paraburkholderia xenovorans LB400: 7 reactions and 23 genes.

- 4-Hydroxybenzoate + Farnesylfarnesylgeraniol → PPi + 3-Octaprenyl-4-hydroxybenzoate in the cytosol. Hydroxybenzoate octaprenyltransferase (EC 2.5.1.-), encoded by peg.7434.
- H+ + 3-Octaprenyl-4-hydroxybenzoate → CO2 + 2-Octaprenylphenol in the cytosol. Octaprenyl-hydroxybenzoate decarboxylase (EC 4.1.1.-), encoded by (peg.1036) or (peg.1037) or (peg.1089) or (peg.1090) or (peg.1221) or (peg.1222) or (peg.3342) or (peg.3344) or (peg.3510) or (peg.3520) or (peg.4980) or (peg.6407 and peg.6408) or (peg.741).
- NADPH + O2 + H+ + 2-Octaprenylphenol → H2O + NADP + 2-Octaprenyl-6-hydroxyphenol in the cytosol. rxn03394 (EC 1.14.13.-), encoded by (peg.2965) or (peg.7366).
- S-Adenosyl-L-methionine + 2-Octaprenyl-6-hydroxyphenol ⇌ S-Adenosyl-homocysteine + H+ + 2-Octaprenyl-6-methoxyphenol in the cytosol. 2-octaprenyl-6-hydroxyphenol methylase (EC 2.1.1.64), encoded by peg.4897.
- O2 + 2-Octaprenyl-6-methoxyphenol → H2O + 2-Octaprenyl-6-methoxy-1,4-benzoquinone in the cytosol. 2-octaprenyl-6-methoxyphenol hydroxylase, encoded by peg.5249.
- S-Adenosyl-L-methionine + 2-Octaprenyl-6-methoxy-1,4-benzoquinone → S-Adenosyl-homocysteine + H+ + 2-Octaprenyl-3-methyl-6-methoxy-1,4-benzoquinone in the cytosol. rxn03397 (EC 2.1.1.-), encoded by (peg.244) or (peg.7363).
- NADPH + O2 + 2-Octaprenyl-3-methyl-6-methoxy-1,4-benzoquinone → H2O + NADP + 2-Octaprenyl-3-methyl-5-hydroxy-6-methoxy-1,4-benzoquinone in the cytosol. 2-Octaprenyl-3-methyl-6-methoxy-1,4-benzoquinone ,NADPH2:oxygen (EC 1.14.13.-), encoded by (peg.471) or (peg.761).

Subsystem: Ubiquinone Biosynthesis